One subsystem of 28188.26 (emmamglass/PATHGENN), a genome-scale metabolic model of Capnocytophaga canimorsus: 3 reactions and 4 genes.
The model file names no subsystems; reactions are grouped by the subsystem or pathway that their identifiers have in BiGG, VMH, KEGG or MetaCyc, so a group may be only a fragment of its pathway.
Gene identifiers with a prefix, such as ccha:ELD05_01580, appear to be sequence matches in KEGG and can belong to other species.

1. UDP-N-acetylmuramate:L-alanine ligase (ADP-forming), EC 6.3.2.8
   UDP-MurNAc + ATP + L-Alanine → UDP-N-acetylmuramoyl-L-alanine + ADP + Phosphate + H+  (cytosol)
   Genes: ccha:ELD05_01580 or ccm:Ccan_21300

2. UDP-N-acetylmuramoyl-L-alanine:D-glutamate ligase(ADP-forming), EC 6.3.2.9
   UDP-N-acetylmuramoyl-L-alanine + ATP + D-Glutamate → UDP-N-acetylmuramoyl-L-alanyl-D-glutamate + ADP + Phosphate + H+  (cytosol)
   Genes: ccm:Ccan_21250

3. Glutamate Racemase, EC 5.1.1.3
   L-Glutamate ⇌ D-Glutamate  (cytosol)
   Genes: ccm:Ccan_09100

Genes: ccha:ELD05_01580, ccm:Ccan_21300, ccm:Ccan_09100, ccm:Ccan_21250

Subsystem: D-Glutamine and D-glutamate metabolism